Ubiquinone and other terpenoid-quinone biosynthesis in Escherichia coli 99 0814
Subsystem of AGORA2 Escherichia coli 99 0814, a genome-scale metabolic model of Escherichia coli 99 0814, version 2.01. It holds 28 reactions and 18 genes.

1. oxidoreductase (2OMMBOX), EC 1.14.13.-
   2-Octaprenyl-3-methyl-6-methoxy-1,4-benzoquinone + NADPH + O2 => H2O + NADP+ + 2-Octaprenyl-3-methyl-5-hydroxy-6-methoxy-1,4-benzoquinone  (cytosol)
   Genes: 1005434.3.964_16.peg

2. 3-demethylubiquinone-9 3-o-methyltransferase (DMQMT2), EC 2.1.1.64
   S-Adenosyl-L-methionine + 2-Octaprenyl-3-methyl-5-hydroxy-6-methoxy-1,4-benzoquinone <=> S-Adenosyl-L-homocysteine + Ubiquinone-8  (cytosol)
   Genes: 1005434.3.2989_11.peg or 1005434.3.2989_11.peg

3. S-adenosylmethione,2-demthylmenaquinone methyltransferase (menaquinone 7) (AMMQT72)
   S-Adenosyl-L-homocysteine + Menaquinol 7 + NADP+ => 2-Demethylmenaquinone 7 + S-Adenosyl-L-methionine + NADPH  (cytosol)

4. 1,4-dihydroxy-2-naphthoate polyprenyltransferase (DHNAOT7), EC 2.5.1.74
   2-Demethylmenaquinone 7 + CO2 + NADH + Diphosphate => 1,4-Dihydroxy-2-naphthoate + all-trans-Heptaprenyl diphosphate + NAD+  (cytosol)

5. 1,4-dihydroxy-2-naphthoate octaprenyltransferase (EC 2.5.1.74) (DHNAOPT)
   1,4-Dihydroxy-2-naphthoate + Phytyl diphosphate <=> CO2 + Demethylphylloquinone + H+ + Diphosphate  (cytosol)
   Genes: WP_001308187.1

6. 1,4-dihydroxy-2-naphthoate octaprenyltransferase (DHNAOT)
   1,4-Dihydroxy-2-naphthoate + all-trans-Octaprenyl diphosphate => 2-Demethylmenaquinone 8 + CO2 + H+ + Diphosphate  (cytosol)
   Genes: 1005434.3.4736.peg

7. S-adenosylmethione:2-demthylmenaquinone methyltransferase (menaquinone 8) (AMMQT8r)
   2-Demethylmenaquinone 8 + S-Adenosyl-L-methionine <=> S-Adenosyl-L-homocysteine + H+ + Menaquinone 8  (cytosol)
   Genes: 1005434.3.4628.peg

8. 1,4-dihydroxy-2-naphthoate octaprenyltransferase (DHNAOT4), EC 2.5.1.74
   1,4-Dihydroxy-2-naphthoate + H+ + all-trans-Octaprenyl diphosphate => 2-Demethylmenaquinol 8 + CO2 + Diphosphate  (cytosol)
   Genes: WP_001308187.1

9. S-adenosylmethione:2-demthylmenaquinole methyltransferase (menaquinone 8) (AMMQLT8), EC 2.1.1.163
   2-Demethylmenaquinol 8 + S-Adenosyl-L-methionine => S-Adenosyl-L-homocysteine + H+ + Menaquinol 8  (cytosol)

10. 3-Dimethylubiquinonol 3-methyltransferase (DMQMT), EC 2.1.1.64
   2-Octaprenyl-3-methyl-5-hydroxy-6-methoxy-1,4-benzoquinol + S-Adenosyl-L-methionine => S-Adenosyl-L-homocysteine + H+ + Ubiquinol-8  (cytosol)

11. 2-octaprenyl-6-hydroxyphenol methylase (OHPHM), EC 2.1.1.222, 2.1.1.64
   2-Octaprenyl-6-hydroxyphenol + S-Adenosyl-L-methionine => 2-Octaprenyl-6-methoxyphenol + S-Adenosyl-L-homocysteine + H+  (cytosol)
   Genes: 1005434.3.2989_11.peg or 1005434.3.2989_11.peg

12. 2-octaprenyl-6-methoxyphenol hydroxylase (2OMPHH), EC 1.14.13.-
   2-Octaprenyl-6-methoxyphenol + O2 => 2-Octaprenyl-6-methoxy-1,4-benzoquinone + H2O  (cytosol)
   Genes: 1005434.3.3680.peg

13. 2-octaprenyl-6-methoxyphenol hydroxylase (anaerobic) (OMPHHX3), EC 1.14.13.-
   2-Octaprenyl-6-methoxyphenol + 2 ATP + 3 H2O + NAD+ => 2-Octaprenyl-6-methoxy-1,4-benzoquinol + 2 ADP + 3 H+ + NADH + 2 phosphate  (cytosol)

14. 2-Octaprenyl-6-methoxy-benzoquinol methylase (OMBZLM), EC 2.1.1.201
   2-Octaprenyl-6-methoxy-1,4-benzoquinol + S-Adenosyl-L-methionine => 2-Octaprenyl-3-methyl-6-methoxy- 1,4-benzoquinol + S-Adenosyl-L-homocysteine + H+  (cytosol)

15. 2-Octaprenyl-3-methyl-6-methoxy-1,4-benzoquinol hydroxylase (anaerobic) (OMMBLHX3), EC 1.14.13.-
   2-Octaprenyl-3-methyl-6-methoxy- 1,4-benzoquinol + 2 ATP + 3 H2O + NAD+ => 2-Octaprenyl-3-methyl-5-hydroxy-6-methoxy-1,4-benzoquinol + 2 ADP + 3 H+ + NADH + 2 phosphate  (cytosol)

16. Chorismate pyruvate lyase (CHRPL), EC 4.1.3.40
   chorismate => 4-hydroxybenzoate + Pyruvate  (cytosol)
   Genes: 1005434.3.4866_1.peg

17. Hydroxybenzoate octaprenyltransferase (HBZOPT), EC 2.5.1.39
   4-hydroxybenzoate + all-trans-Octaprenyl diphosphate => 3-Octaprenyl-4-hydroxybenzoate + Diphosphate  (cytosol)
   Genes: 1005434.3.4867_4.peg

18. Octaprenyl-hydroxybenzoate decarboxylase (OPHBDC), EC 4.1.1.-
   3-Octaprenyl-4-hydroxybenzoate + H+ => 2-Octaprenylphenol + CO2  (cytosol)
   Genes: 1005434.3.4636_6.peg

19. 2-Octaprenylphenol hydroxylase (anaerobic) (OPHHX3)
   2-Octaprenylphenol + 2 ATP + 3 H2O + NAD+ => 2-Octaprenyl-6-hydroxyphenol + 2 ADP + 3 H+ + NADH + 2 phosphate  (cytosol)

20. 2 succinyl 6 hydroxy 2 4 cyclohexadiene 1 carboxylate synthase (2S6HCC), EC 4.2.99.20, 2.2.1.9
   2-Oxoglutarate + H+ + Isochorismate <=> 2-Succinyl-6-hydroxy-2,4-cyclohexadiene-1-carboxylate + CO2 + Pyruvate  (cytosol)

21. O-succinylbenzoate-CoA synthase (SUCBZS), EC 4.2.1.-
   2-Succinyl-6-hydroxy-2,4-cyclohexadiene-1-carboxylate => H2O + o-Succinylbenzoate  (cytosol)
   Genes: 1005434.3.3024.peg

22. o-succinylbenzoate-CoA ligase (SUCBZL), EC 6.2.1.26
   ATP + CoA + o-Succinylbenzoate => AMP + Diphosphate + O-Succinylbenzoyl-CoA  (cytosol)
   Genes: 1005434.3.3023.peg

23. 1,4-dihydroxy-2-naphthoyl-CoA synthase (DHNAS)
   H+ + O-Succinylbenzoyl-CoA => 1,4-Dihydroxy-2-naphthoyl-CoA + H2O  (cytosol)
   Genes: BC51_RS10295

24. 1,4-dihydroxy-2-naphthoyl-CoA hydrolase (NCOAH)
   1,4-Dihydroxy-2-naphthoyl-CoA + H2O => CoA + 1,4-Dihydroxy-2-naphthoate + H+  (cytosol)
   Genes: 1005434.3.2290.peg

25. naphthoate synthase (NPHS), EC 4.1.3.36
   O-Succinylbenzoyl-CoA => CoA + 1,4-Dihydroxy-2-naphthoate  (cytosol)
   Genes: 1005434.3.3025.peg

26. isochorismate synthase (ICHORS), EC 5.4.99.6
   chorismate <=> Isochorismate  (cytosol)
   Genes: 1005434.3.887.peg or 1005434.3.3028.peg

27. 2-succinyl-5-enolpyruvyl-6-hydroxy-3-cyclohexene-1-carboxylic-acid synthase (SEPHCHS), EC 2.2.1.9
   2-Oxoglutarate + H+ + Isochorismate => 2-Succinyl-5-enolpyruvyl-6-hydroxy-3-cyclohexene-1-carboxylate + CO2  (cytosol)
   Genes: 1005434.3.3027.peg

28. 2-succinyl-6-hydroxy-2,4-cyclohexadiene-1-carboxylate synthase (SHCHCS3), EC 4.2.99.20
   2-Succinyl-5-enolpyruvyl-6-hydroxy-3-cyclohexene-1-carboxylate => 2-Succinyl-6-hydroxy-2,4-cyclohexadiene-1-carboxylate + Pyruvate  (cytosol)
   Genes: 1005434.3.3026.peg